2-Acyl-sn-glycero-3-phosphoglycerol (N-C14:0) metabolism (SMP0681117)

Organism: Methylobacillus flagellatus
Category: Metabolite Pathway / Metabolic
Propagated by homology from SMP0653532

Description
The metabolism of 1-Acyl-sn-glycero-3-phosphoethanolamine compounds represents a tightly coordinated sequence of biosynthetic and degradative processes that connect lipid metabolism with central carbon pathways such as glycolysis. The pathway typically begins with the formation of glycerol 3-phosphate, generated through the NADPH-dependent reduction of dihydroxyacetone phosphate (DHAP) by glycerol-3-phosphate dehydrogenase, linking the lipid pathway to glycolytic intermediates. This glycerol 3-phosphate then serves as a foundational scaffold for phospholipid biosynthesis. In the first acylation step, glycerol-3-phosphate acyltransferase transfers an acyl group from a corresponding acyl-CoA (such as lauroyl-, myristoyl-, or palmitoyl-CoA) to the sn-1 position, producing a lysophosphatidic acid (LysoPA) species. A second acyl chain, typically unsaturated, is added at the sn-2 position by 1-acylglycerol-3-phosphate O-acyltransferase, forming a fully acylated phosphatidic acid (PA). This PA is then activated by CDP-diglyceride synthetase using cytidine triphosphate (CTP) to yield CDP-diacylglycerol (CDP-DG), a key intermediate in the biosynthesis of phospholipids. Through the action of phosphatidylserine synthase, L-serine is incorporated to form phosphatidylserine (PS), which is subsequently decarboxylated by phosphatidylserine decarboxylase to produce phosphatidylethanolamine (PE). This PE can then undergo N-acylation of its ethanolamine headgroup, catalyzed by phospholipase A1, which transfers an additional acyl group (often saturated) from an acyl-CoA to form 1-Acyl-sn-glycero-3-phosphoethanolamine (N-acyl-PE). At this point, the N-acyl-PE molecule may function as a membrane-associated signaling or structural lipid. However, it can also be routed back into central metabolism. Glycerophosphoryl diester phosphodiesterase hydrolyzes the compound to yield 1-acyl-sn-glycerol 3-phosphate, ethanolamine, and a proton. The liberated ethanolamine is further catabolized by ethanolamine ammonia-lyase, which converts it into acetaldehyde and ammonia. Acetaldehyde is then oxidized by acetaldehyde dehydrogenase in the presence of NAD⁺ and Coenzyme A to form acetyl-CoA, a core metabolic intermediate that feeds directly into the TCA cycle or glycolysis via the acetyl-CoA.